Biotin metabolism in Staphylococcus aureus (strain JH9)
Subsystem of Path2Models BMID000000141412, a genome-scale metabolic model of Staphylococcus aureus (strain JH9). It holds 16 reactions and 11 genes.
The model assigns no subsystems; reactions are grouped by the KEGG pathway of their KEGG reaction, so a group may be only a fragment of its pathway. Arrows are two-way because the pipeline did not curate directions.

1. Biotinyl-5'-AMP:apo-[carboxylase] ligase (AMP-forming) (MNXR48741_i), EC 6.3.4.10, 6.3.4.11, 6.3.4.15, 6.3.4.9
   H(+) + AMP + Holo-[carboxylase] <=> biotinyl-5'-AMP + Apo-[carboxylase]  (intracellular)
   Genes: SaurJH9_1515

2. biotin:CoA ligase (AMP-forming) (MNXR934_i), EC 6.2.1.11, 6.3.4.10, 6.3.4.11, 6.3.4.15, 6.3.4.9
   H(+) + ATP + biotin <=> diphosphate(3-) + biotinyl-5'-AMP  (intracellular)
   Genes: SaurJH9_1515

3. 6-Carboxyhyxanoate:CoA ligase (AMP-forming) (MNXR1141_i), EC 6.2.1.14
   diphosphate(3-) + AMP + pimeloyl-CoA(5-) <=> CoA + pimelate(2-) + ATP  (intracellular)
   Genes: SaurJH9_2449

4. dethiobiotin:sulfur sulfurtransferase (MNXR59220_i), EC 2.8.1.6
   2 H(+) + dethiobiotin(1-) + 2 S-adenosyl-L-methionine + 2 e(-) + a sulfur acceptor <=> biotin + 2 5'-deoxyadenosine + 2 L-methionine zwitterion  (intracellular)
   Genes: SaurJH9_2451

5. 7,8-Diaminononanoate:carbon-dioxide cyclo-ligase (MNXR1455_i), EC 6.3.3.3
   3 H(+) + dethiobiotin(1-) + ADP + phosphate <=> 7,8-diaminononanoate cation + CO(2) + ATP  (intracellular)
   Genes: SaurJH9_2453

6. 6-Carboxyhexanoyl-CoA:L-alanine C-carboxyhexanoyltransferase (decarboxylating) (MNXR733_i), EC 2.3.1.47
   H(+) + L-alanine zwitterion + pimeloyl-CoA(5-) <=> 8-amino-7-oxononanoic acid zwitterion + CoA + CO(2)  (intracellular)
   Genes: SaurJH9_2450

7. S-Adenosyl-L-methionine:8-amino-7-oxononanoate aminotransferase (MNXR700_i), EC 2.6.1.62
   8-amino-7-oxononanoic acid zwitterion + S-adenosyl-L-methionine <=> 7,8-diaminononanoate cation + S-adenosyl-4-methylthio-2-oxobutanoate  (intracellular)
   Genes: SaurJH9_2452

8. RXN-11484.c (MNXR61376_i), EC 2.3.1.47
   8-amino-7-oxononanoic acid zwitterion + CO(2) + holo-[acyl-carrier protein] <=> Pimelyl-[acyl-carrier protein] + L-alanine zwitterion  (intracellular)
   Genes: SaurJH9_2450

9. glutaryl-[acp]-methyl-ester:malonyl-[acyl-carrier protein] C-acyltransferase (decarboxylating) (MNXR61371_i), EC 2.3.1.179, 2.3.1.41
   CO(2) + holo-[acyl-carrier protein] + 3-Ketopimeloyl-[acp] methyl ester <=> carboxyacetyl-[acyl-carrier protein] + Glutaryl-[acp] methyl ester  (intracellular)
   Genes: SaurJH9_0983

10. glutaryl-[acp]-methyl-ester:NADP+ oxidoreductase (MNXR61370_i), EC 1.3.1.10
   H(+) + NADPH + Enoylglutaryl-[acp] methyl ester <=> NADP(+) + Glutaryl-[acp] methyl ester  (intracellular)
   Genes: SaurJH9_1009

11. 3-hydroxyglutaryl-[acp]-methyl-ester:NADP+ oxidoreductase (MNXR61368_i), EC 1.1.1.100
   H(+) + NADPH + 3-Ketoglutaryl-[acp] methyl ester <=> NADP(+) + 3-Hydroxyglutaryl-[acp] methyl ester  (intracellular)
   Genes: SaurJH9_1290 or SaurJH9_1340

12. 3-hydroxyglutaryl-[acp]-methyl-ester hydro-lyase (MNXR61369_i), EC 4.2.1.59
   H2O + Enoylglutaryl-[acp] methyl ester <=> 3-Hydroxyglutaryl-[acp] methyl ester  (intracellular)
   Genes: SaurJH9_2135

13. 3-hydroxypimeloyl-[acp]-methyl-ester:NADP+ oxidoreductase (MNXR61372_i), EC 1.1.1.100
   H(+) + NADPH + 3-Ketopimeloyl-[acp] methyl ester <=> NADP(+) + 3-Hydroxypimeloyl-[acp] methyl ester  (intracellular)
   Genes: SaurJH9_1290 or SaurJH9_1340

14. 3-hydroxypimeloyl-[acp]-methyl-ester hydro-lyase (MNXR61373_i), EC 4.2.1.59
   H2O + Enoylpimeloyl-[acp] methyl ester <=> 3-Hydroxypimeloyl-[acp] methyl ester  (intracellular)
   Genes: SaurJH9_2135

15. pimelyl-[acyl-carrier protein]-methyl-ester:NADP+ oxidoreductase (MNXR61374_i), EC 1.3.1.10
   H(+) + NADPH + Enoylpimeloyl-[acp] methyl ester <=> Pimelyl-[acyl-carrier protein] methyl ester + NADP(+)  (intracellular)
   Genes: SaurJH9_1009

16. malonyl-[acyl-carrier protein]-methyl-ester:malonyl-[acyl-carrier protein] C-acyltransferase (MNXR61367_i), EC 2.3.1.179, 2.3.1.41
   CO(2) + holo-[acyl-carrier protein] + 3-Ketoglutaryl-[acp] methyl ester <=> carboxyacetyl-[acyl-carrier protein] + Malonyl-[acp] methyl ester  (intracellular)
   Genes: SaurJH9_0983

Genes: SaurJH9_1515, SaurJH9_2451, SaurJH9_2453, SaurJH9_2452, SaurJH9_2450, SaurJH9_2449, SaurJH9_1290, SaurJH9_1340, SaurJH9_2135, SaurJH9_1009, SaurJH9_0983